Vitamin B2 metabolism in Morganella morganii
Subsystem of Morganella_morganii_subsp_morganii_KT (TobyL98/RP2_gutFBA), a genome-scale metabolic model of Morganella morganii. It holds 15 reactions and 17 genes.

reaction | equation | compartment | EC | gene rule | PMID
3,4-Dihydroxy-2-butanone-4-phosphate synthase | D-ribulose 5-phosphate(2-) => H+ + Formate + 3,4-dihydroxy-2-butanone 4-phosphate | cytosol | 4.1.99.12 | 1124991.3.peg.2109 | -
riboflavin synthase | 3,4-dihydroxy-2-butanone 4-phosphate + 4-(1-D-Ribitylamino)-5-aminouracil => 2 H2O + phosphate + 6,7-Dimethyl-8-(1-D-ribityl)lumazine | cytosol | 2.5.1.78, 2.5.1.9 | 1124991.3.peg.1470 | -
riboflavin synthase | 2 6,7-Dimethyl-8-(1-D-ribityl)lumazine => Riboflavin + 4-(1-D-Ribitylamino)-5-aminouracil | cytosol | 2.5.1.9 | 1124991.3.peg.609 or 1124991.3.peg.871 | -
flavin reductase (NAD) | H+ + NADH + Riboflavin => NAD+ + Reduced riboflavin | cytosol | 1.5.1.36, 1.5.1.41 | g.24411.CDS.2113 | -
riboflavin kinase | ATP + Riboflavin => H+ + ADP + FMN | cytosol | 2.7.1.26 | 1124991.3.peg.2087 | -
FMN adenylyltransferase | H+ + ATP + FMN => Diphosphate + FAD | cytosol | 2.7.7.2 | 1124991.3.peg.2087 | -
ferroxidase | 4 H+ + O2 + 4 Fe2+ => 2 H2O + 4 Fe3+ | cytosol | 1.16.3.1 | g.24411.CDS.214 | -
GTP cyclohydrolase II | 3 H2O + GTP => 2 H+ + Diphosphate + Formate + 2,5-Diamino-6-hydroxy-4-(5-phosphoribosylamino)-pyrimidine | cytosol | - | g.24411.CDS.2930 | -
diaminohydroxyphosphoribosylaminopyrimidine deaminase | H2O + H+ + 2,5-Diamino-6-hydroxy-4-(5-phosphoribosylamino)-pyrimidine => Ammonium + 5-Amino-6-(5-phosphoribosylamino)uracil | cytosol | - | (g.24411.CDS.1207 and g.24411.CDS.1207) or g.24411.CDS.1593 | -
5-amino-6-(5-phosphoribosylamino)uracil reductase | H+ + NADPH + 5-Amino-6-(5-phosphoribosylamino)uracil => NADP+ + 5-Amino-6-(5-phosphoribitylamino)uracil | cytosol | 1.1.1.193 | 1124991.3.peg.1469 | -
pyrimidine phosphatase | H2O + 5-Amino-6-(5-phosphoribitylamino)uracil => phosphate + 4-(1-D-Ribitylamino)-5-aminouracil | cytosol | 3.1.3.-, 3.1.3.104 | unknown gene | -
GTP cyclohydrolase II (25drapp) | 3 H2O + GTP => 2 H+ + Diphosphate + Formate + 2,5-Diamino-6-(ribosylamino)-4-(3H)-pyrimidinone 5-phosphate | cytosol | 3.5.4.25 | 1124991.3.peg.2994 | -
diaminohydroxyphosphoribosylaminopryrimidine deaminase (25drapp) | H2O + H+ + 2,5-Diamino-6-(ribosylamino)-4-(3H)-pyrimidinone 5-phosphate => Ammonium + 5-Amino-6-(5-phosphoribosylamino)uracil | cytosol | 3.5.4.26 | 1124991.3.peg.1469 or 1124991.3.peg.2507 | -
GTP diphosphokinase | ATP + GTP => H+ + AMP + Guanosine 3-diphosphate 5-triphosphate | cytosol | 2.7.6.5 | g.24411.CDS.1695 or g.24411.CDS.1102 | -
5-nucleotidase (dTMP) | H2O + NMN => phosphate + N-Ribosylnicotinamide | cytosol | 3.1.3.35, 3.1.3.5, 3.1.3.89 | g.24411.CDS.1310 or g.24411.CDS.387 | -